Toluene degradation in Dickeya dadantii (strain 3937)
Subsystem of Path2Models BMID000000141908, a genome-scale metabolic model of Dickeya dadantii (strain 3937). It holds 3 reactions and 3 genes.
The model assigns no subsystems; reactions are grouped by the KEGG pathway of their KEGG reaction, so a group may be only a fragment of its pathway. Arrows are two-way because the pipeline did not curate directions.

1. dienelactone hydrolase, EC 3.1.1.45
   H2O + 3-Chloro-2-methyldienelactone <-> H(+) + 3-chloro-2-methyl-maleylacetate  (intracellular)
   Genes: Dda3937_00700 or Dda3937_02054

2. dienelactone hydrolase, EC 3.1.1.-, 3.1.1.45
   H2O + 2-chloro-5-methyl-dienelactone <-> H(+) + 2-chloro-5-methyl-maleylacetate  (intracellular)
   Genes: Dda3937_00700 or Dda3937_02054

3. Toluene,NADPH:oxogen oxidoreductase (3-hydroxylating), EC 1.14.13.-
   H2O + 3-phenylphenol + NADP(+) <-> H(+) + dioxygen + NADPH + toluene  (intracellular)
   Genes: Dda3937_01880